One subsystem of v4.1.2 (JBiaggi/GECKO), a genome-scale metabolic model of Yarrowia lipolytica: 35 reactions and 17 genes.

- 0.169605 prot_Q6CDI5 [cytoplasm] + 2-oxobutanoate [mitochondrion] + H+ [mitochondrion] + pyruvate [mitochondrion] => (S)-2-acetyl-2-hydroxybutanoate [mitochondrion] + CO2 [mitochondrion]. 2-aceto-2-hydroxybutanoate synthase (EC 2.2.1.6), encoded by YALI0C00253g. PMID 8972574. Reaction included due to orthology and bidirectional BLAST with S. cerevisiae gene, added by getModelFromHomology, manual curated grRules
- 12.517 prot_Q6CAF8 [cytoplasm] + (S)-2-acetyl-2-hydroxybutanoate [mitochondrion] + H+ [mitochondrion] + NADPH [mitochondrion] => (2R,3R)-2,3-dihydroxy-3-methylpentanoate [mitochondrion] + NADP(+) [mitochondrion]. ketol-acid reductoisomerase (2-aceto-2-hydroxybutanoate) (EC 1.1.1.86), encoded by YALI0D03135g. PMID 3027658. Reaction included due to orthology and bidirectional BLAST with S. cerevisiae gene, added by getModelFromHomology
- 1.64528 prot_Q6CAY2 [cytoplasm] + (2R,3R)-2,3-dihydroxy-3-methylpentanoate [mitochondrion] => (S)-3-methyl-2-oxopentanoate [mitochondrion] + H2O [mitochondrion]. dihydroxy-acid dehydratase (2,3-dihydroxy-3-methylpentanoate) (EC 4.2.1.9), encoded by YALI0C23408g. PMID 14576278. Reaction included due to orthology and bidirectional BLAST with S. cerevisiae gene, added by getModelFromHomology
- 0.0110036 prot_Q6CAN4 [cytoplasm] + (S)-3-methyl-2-oxopentanoate [mitochondrion] + L-glutamate [mitochondrion] => 2-oxoglutarate [mitochondrion] + L-isoleucine [mitochondrion]. isoleucine transaminase (reversible) (EC 2.6.1.42), encoded by YALI0D01265g. PMID 8798704. Reaction included due to orthology and bidirectional BLAST with S. cerevisiae gene, added by getModelFromHomology
- 0.0110036 prot_Q6CAN4 [cytoplasm] + 2-oxoglutarate [mitochondrion] + L-isoleucine [mitochondrion] => (S)-3-methyl-2-oxopentanoate [mitochondrion] + L-glutamate [mitochondrion]. isoleucine transaminase (EC 2.6.1.42), encoded by YALI0D01265g. PMID 8798704. Reaction included due to orthology and bidirectional BLAST with S. cerevisiae gene, added by getModelFromHomology
- 0.0110036 prot_Q6CAN4 [cytoplasm] + 4-methyl-2-oxopentanoate [mitochondrion] + L-glutamate [mitochondrion] => 2-oxoglutarate [mitochondrion] + L-leucine [mitochondrion]. leucine transaminase (reversible) (EC 2.6.1.42), encoded by YALI0D01265g. PMID 8798704. Reaction included due to orthology and bidirectional BLAST with S. cerevisiae gene, added by getModelFromHomology
- 0.0131725 prot_Q6CAN4 [cytoplasm] + 2-oxoglutarate [mitochondrion] + L-leucine [mitochondrion] => 4-methyl-2-oxopentanoate [mitochondrion] + L-glutamate [mitochondrion]. leucine transaminase (EC 2.6.1.42), encoded by YALI0D01265g. PMID 8798704. Reaction included due to orthology and bidirectional BLAST with S. cerevisiae gene, added by getModelFromHomology
- 0.0110036 prot_Q6CAN4 [cytoplasm] + 3-methyl-2-oxobutanoate [mitochondrion] + L-glutamate [mitochondrion] => 2-oxoglutarate [mitochondrion] + L-valine [mitochondrion]. valine transaminase, mitochondiral (reversible) (EC 2.6.1.42), encoded by YALI0D01265g. PMID 9748245. Reaction included due to orthology and bidirectional BLAST with S. cerevisiae gene, added by getModelFromHomology
- 0.0095703 prot_Q6CAN4 [cytoplasm] + 2-oxoglutarate [mitochondrion] + L-valine [mitochondrion] => 3-methyl-2-oxobutanoate [mitochondrion] + L-glutamate [mitochondrion]. valine transaminase, mitochondiral (EC 2.6.1.42), encoded by YALI0D01265g. PMID 9748245. Reaction included due to orthology and bidirectional BLAST with S. cerevisiae gene, added by getModelFromHomology
- 2.77408 prot_Q6CE35 [cytoplasm] + 3-methyl-2-oxobutanoate [mitochondrion] + 5,10-methylenetetrahydrofolate [mitochondrion] + H2O [mitochondrion] => 2-dehydropantoate [mitochondrion] + THF [mitochondrion]. 3-methyl-2-oxobutanoate hydroxymethyltransferase (EC 2.1.2.11), encoded by YALI0B18898g. Reaction included due to orthology and bidirectional BLAST with S. cerevisiae gene, added by getModelFromHomology
- 0.0731221 prot_Q6CCG2 [cytoplasm] + 0.169605 prot_Q6CDI5 [cytoplasm] + 2-oxobutanoate [mitochondrion] + H+ [mitochondrion] + pyruvate [mitochondrion] => (S)-2-acetyl-2-hydroxybutanoate [mitochondrion] + CO2 [mitochondrion]. 2-aceto-2-hydroxybutanoate synthase (EC 2.2.1.6), encoded by YALI0C09636g and YALI0C00253g. PMID 8972574. Reaction included due to orthology and bidirectional BLAST with S. cerevisiae gene, added by getModelFromHomology, manual curated grRules
- 0.35014 prot_Q6C0X8 + 2-dehydropantoate + H+ + NADPH => (R)-pantoate + NADP(+) in the cytoplasm. 2-dehydropantoate 2-reductase (EC 1.1.1.169), encoded by YALI0F20900g. Reaction curated in iYali4.0
- 1.08464 prot_Q6CFK9 + (R)-pantoate + ATP + beta-alanine => (R)-pantothenate + AMP + diphosphate + H+ in the cytoplasm. pantothenate synthase (EC 6.3.2.1), encoded by YALI0B06006g. Reaction included due to orthology and bidirectional BLAST with S. cerevisiae gene, added by getModelFromHomology
- 2.85325 prot_Q6C7T7 + (R)-pantothenate + ATP => (R)-4'-phosphopantothenic acid + ADP + H+ in the cytoplasm. pantothenate kinase (EC 2.7.1.33), encoded by YALI0D25476g. Reaction included due to orthology and bidirectional BLAST with S. cerevisiae gene, added by getModelFromHomology
- 3.66178 prot_Q6CCS2 + (R)-4'-phosphopantothenic acid + CTP + L-cysteine => CMP + diphosphate + H+ + N-[(R)-4-phosphonopantothenoyl]-L-cysteine in the cytoplasm. phosphopantothenate-cysteine ligase (EC 6.3.2.5), encoded by YALI0C06996g. Reaction included due to bidirectional BLAST with S. cerevisiae gene, added by getModelFromHomology
- 4.30163 prot_Q6C6T7 + 5.25402 prot_Q6CCV1 + H+ + N-[(R)-4-phosphonopantothenoyl]-L-cysteine => CO2 + pantetheine 4'-phosphate in the cytoplasm. phosphopantothenoylcysteine decarboxylase (EC 4.1.1.36), encoded by YALI0E06413g and YALI0C06281g. Reaction included due to orthology and bidirectional BLAST with S. cerevisiae gene, added by getModelFromHomology, manual curated grRules
- 0.372439 prot_Q6C8I1 + ATP + H+ + pantetheine 4'-phosphate => 3'-dephospho-CoA + diphosphate in the cytoplasm. pantetheine-phosphate adenylyltransferase (EC 2.7.7.3), encoded by YALI0D19426g. PMID 19266201. Reaction included due to orthology with S. cerevisiae gene, added by getModelFromHomology
- 4.30163 prot_Q6C6T7 + H+ + N-[(R)-4-phosphonopantothenoyl]-L-cysteine => CO2 + pantetheine 4'-phosphate in the cytoplasm. phosphopantothenoylcysteine decarboxylase (EC 4.1.1.36), encoded by YALI0E06413g. Reaction included due to orthology and bidirectional BLAST with S. cerevisiae gene, added by getModelFromHomology, manual curated grRules
- 0.666667 prot_Q6C120 + (2S)-2-isopropyl-3-oxosuccinate + H+ => 4-methyl-2-oxopentanoate + CO2 in the cytoplasm. 2-oxo-4-methyl-3-carboxypentanoate decarboxylation (EC 2.6.1.42), encoded by YALI0F19910g. Reaction included due to orthology and bidirectional BLAST with S. cerevisiae gene, added by getModelFromHomology
- 0.0105721 prot_Q6C120 + 4-methyl-2-oxopentanoate + L-glutamate => 2-oxoglutarate + L-leucine in the cytoplasm. leucine transaminase (reversible) (EC 2.6.1.42), encoded by YALI0F19910g. PMID 9748245. Reaction included due to orthology and bidirectional BLAST with S. cerevisiae gene, added by getModelFromHomology
- 0.0105721 prot_Q6C120 + 2-oxoglutarate + L-isoleucine => (S)-3-methyl-2-oxopentanoate + L-glutamate in the cytoplasm. isoleucine transaminase (EC 2.6.1.42), encoded by YALI0F19910g. PMID 8798704. Reaction included due to orthology and bidirectional BLAST with S. cerevisiae gene, added by getModelFromHomology
- 0.0105721 prot_Q6C120 + (S)-3-methyl-2-oxopentanoate + L-glutamate => 2-oxoglutarate + L-isoleucine in the cytoplasm. isoleucine transaminase (reversible) (EC 2.6.1.42), encoded by YALI0F19910g. PMID 8798704. Reaction included due to orthology and bidirectional BLAST with S. cerevisiae gene, added by getModelFromHomology
- 0.0126559 prot_Q6C120 + 2-oxoglutarate + L-leucine => 4-methyl-2-oxopentanoate + L-glutamate in the cytoplasm. leucine transaminase (EC 2.6.1.42), encoded by YALI0F19910g. PMID 9748245. Reaction included due to orthology and bidirectional BLAST with S. cerevisiae gene, added by getModelFromHomology
- 0.388 L-alanine + 0.229 L-arginine + 0.259 L-asparagine + 0.259 L-aspartate + 0.047 L-cysteine + 0.316 L-glutamate + 0.316 L-glutamine + 0.283 L-glycine + 0.148 L-histidine + 0.21 L-isoleucine + 0.421 L-leucine + 0.334 L-lysine + 0.148 L-methionine + 0.229 L-phenylalanine + 0.225 L-proline + 0.269 L-serine + 0.292 L-threonine + 0.047 L-tryptophan + 0.148 L-tyrosine + 0.292 L-valine => protein in the cytoplasm. Amino acid composition, no gene assigned. Modeling reaction
- 0.0105721 prot_Q6C120 + 3-methyl-2-oxobutanoate + L-glutamate => 2-oxoglutarate + L-valine in the cytoplasm. valine transaminase (reversible) (EC 2.6.1.42), encoded by YALI0F19910g. PMID 9748245. Reaction included due to orthology and bidirectional BLAST with S. cerevisiae gene, added by getModelFromHomology
- 0.00919498 prot_Q6C120 + 2-oxoglutarate + L-valine => 3-methyl-2-oxobutanoate + L-glutamate in the cytoplasm. valine transaminase (EC 2.6.1.42), encoded by YALI0F19910g. PMID 9748245. Reaction included due to orthology and bidirectional BLAST with S. cerevisiae gene, added by getModelFromHomology
- 39.9625 prot_Q6CAN4 [cytoplasm] + (2S)-2-isopropyl-3-oxosuccinate [mitochondrion] + H+ [mitochondrion] => 4-methyl-2-oxopentanoate [mitochondrion] + CO2 [mitochondrion]. 2-oxo-4-methyl-3-carboxypentanoate decarboxylation (EC 2.6.1.42), encoded by YALI0D01265g. Reaction included due to orthology and bidirectional BLAST with S. cerevisiae gene, added by getModelFromHomology
- 0.169605 prot_Q6CDI5 [cytoplasm] + H+ [mitochondrion] + 2 pyruvate [mitochondrion] => 2-acetyllactic acid [mitochondrion] + CO2 [mitochondrion]. acetolactate synthase (EC 2.2.1.6), encoded by YALI0C00253g. PMID 8972574. Reaction included due to orthology and bidirectional BLAST with S. cerevisiae gene, added by getModelFromHomology, manual curated grRules
- 3.2196 prot_Q6CAF8 [cytoplasm] + 2-acetyllactic acid [mitochondrion] + H+ [mitochondrion] + NADPH [mitochondrion] => (R)-2,3-dihydroxy-3-methylbutanoate [mitochondrion] + NADP(+) [mitochondrion]. acetohydroxy acid isomeroreductase (EC 1.1.1.86), encoded by YALI0D03135g. PMID 8972574. Reaction included due to orthology and bidirectional BLAST with S. cerevisiae gene, added by getModelFromHomology
- 1.64528 prot_Q6CAY2 [cytoplasm] + (R)-2,3-dihydroxy-3-methylbutanoate [mitochondrion] => 3-methyl-2-oxobutanoate [mitochondrion] + H2O [mitochondrion]. dihydroxy-acid dehydratase (2,3-dihydroxy-3-methylbutanoate) (EC 4.2.1.9), encoded by YALI0C23408g. PMID 14576278. Reaction included due to orthology and bidirectional BLAST with S. cerevisiae gene, added by getModelFromHomology
- 0.0731221 prot_Q6CCG2 [cytoplasm] + 0.169605 prot_Q6CDI5 [cytoplasm] + H+ [mitochondrion] + 2 pyruvate [mitochondrion] => 2-acetyllactic acid [mitochondrion] + CO2 [mitochondrion]. acetolactate synthase (EC 2.2.1.6), encoded by YALI0C09636g and YALI0C00253g. PMID 8972574. Reaction included due to orthology and bidirectional BLAST with S. cerevisiae gene, added by getModelFromHomology, manual curated grRules
- 2.57974 prot_Q6C296 [cytoplasm] + 3'-dephospho-CoA [mitochondrion] + ATP [mitochondrion] => ADP [mitochondrion] + CoA [mitochondrion] + H+ [mitochondrion]. dephospho-CoA kinase (EC 2.7.1.24), encoded by YALI0F09625g. Reaction included due to orthology and bidirectional BLAST with S. cerevisiae gene, added by getModelFromHomology
- 0.122218 prot_Q6C6I2 + 0.649617 prot_Q6C6T5 + ATP + H+ + L-2-aminoadipate + NADPH => AMP + diphosphate + L-allysine + NADP(+) in the cytoplasm. L-aminoadipate-semialdehyde dehydrogenase (NADPH) (EC 1.2.1.31, 1.2.1.95, 2.7.8.7), encoded by YALI0E06457g and YALI0E09306g. PMID 3928261. Reaction included due to orthology with S. cerevisiae gene, added by getModelFromHomology
- pantetheine + 2.52747 prot_Q6C7T7 + ATP => ADP + H+ + pantetheine 4'-phosphate in the cytoplasm. ATP:pantothenate 4'-phosphotransferase (EC 2.7.1.33), encoded by YALI0D25476g. Reaction curated by previous model reconstruction (iNL895, iYL619_PCP, etc.)
- N-pantothenoylcysteine + 6.87579 prot_Q6C7T7 + ATP => N-[(R)-4-phosphonopantothenoyl]-L-cysteine + ADP + H+ in the cytoplasm. ATP:pantothenate 4'-phosphotransferase (EC 2.7.1.33), encoded by YALI0D25476g. Reaction curated by previous model reconstruction (iNL895, iYL619_PCP, etc.)

Genes: YALI0C00253g, YALI0C09636g, YALI0F20900g, YALI0F19910g, YALI0D01265g, YALI0B18898g, YALI0D03135g, YALI0F09625g, YALI0C23408g, YALI0E06457g, YALI0E09306g, YALI0D19426g, YALI0D25476g, YALI0B06006g, YALI0C06996g, YALI0E06413g, YALI0C06281g

Subsystem: Pantothenate and CoA biosynthesis